KBase model GCF_001655245.1: Transport
Organism: Mycolicibacterium vaccae 95051
68 reactions and 77 genes.
The model file names no subsystems; reactions are grouped by the subsystem or pathway that their identifiers have in BiGG, VMH, KEGG or MetaCyc, so a group may be only a fragment of its pathway.

1. Transport of dicarboxylates, extracellular (rxn05561_c0), EC 2.A.56.-.-
   H+ [extracellular space] + Fumarate [extracellular space] ⇌ H+ [cytosol] + Fumarate [cytosol]
   Genes: MYVA_RS14285

2. Transport of succinate, extracellular (rxn05654_c0), EC 2.A.56.-.-
   Succinate [extracellular space] + H+ [extracellular space] ⇌ Succinate [cytosol] + H+ [cytosol]
   Genes: MYVA_RS14285

3. Lead (Pb+2) ABC transporter (rxn10344_c0)
   H2O [cytosol] + ATP [cytosol] + Pb [cytosol] → ADP [cytosol] + Phosphate [cytosol] + H+ [cytosol] + Pb [extracellular space]
   Genes: MYVA_RS28690 and MYVA_RS20600 and MYVA_RS15445

4. arsenobetaine transport in via proton symport (rxn05505_c0)
   H+ [extracellular space] + ARSENOBETAINE [extracellular space] ⇌ H+ [cytosol] + ARSENOBETAINE [cytosol]
   Genes: MYVA_RS07310

5. oligopeptide-transporting ATPase (rxn05542_c0), EC 3.6.3.23, 3.A.1.5.-
   H2O [cytosol] + ATP [cytosol] + L-alanylglycine [extracellular space] → ADP [cytosol] + Phosphate [cytosol] + H+ [cytosol] + L-alanylglycine [cytosol]
   Genes: MYVA_RS01985 or MYVA_RS20515 or (MYVA_RS01990 and MYVA_RS15830) or (MYVA_RS15845 and MYVA_RS17520) or (MYVA_RS04850 and MYVA_RS13870 and MYVA_RS02005 and MYVA_RS13865 and MYVA_RS20525)

6. Dipeptide transport via ABC system (ala-thr) (rxn05545_c0), EC 3.A.1.5.-
   H2O [cytosol] + ATP [cytosol] + ala-L-Thr-L [extracellular space] → ADP [cytosol] + Phosphate [cytosol] + H+ [cytosol] + ala-L-Thr-L [cytosol]
   Genes: MYVA_RS01985 or MYVA_RS20515 or (MYVA_RS01990 and MYVA_RS15830) or (MYVA_RS15845 and MYVA_RS17520) or (MYVA_RS04850 and MYVA_RS13870 and MYVA_RS02005 and MYVA_RS13865 and MYVA_RS20525)

7. phosphate ABC transporter permease protein (rxn11268_c0)
   PPi [cytosol] + H+ [cytosol] → PPi [extracellular space] + H+ [extracellular space]
   Genes: MYVA_RS03560

8. Dipeptide transport via ABC system (ala-glu) (rxn05541_c0), EC 3.A.1.5.-
   H2O [cytosol] + ATP [cytosol] + ala-L-glu-L [extracellular space] → ADP [cytosol] + Phosphate [cytosol] + H+ [cytosol] + ala-L-glu-L [cytosol]
   Genes: MYVA_RS01985 or MYVA_RS20515 or (MYVA_RS01990 and MYVA_RS15830) or (MYVA_RS15845 and MYVA_RS17520) or (MYVA_RS04850 and MYVA_RS13870 and MYVA_RS02005 and MYVA_RS13865 and MYVA_RS20525)

9. salicin transport via PEP:Pyr PTS (rxn05647_c0)
   Phosphoenolpyruvate [cytosol] + Salicin [extracellular space] ⇌ Pyruvate [cytosol] + Salicin-6P [cytosol]
   Genes: MYVA_RS00465

10. oligopeptide-transporting ATPase (rxn05539_c0), EC 3.6.3.23, 3.A.1.5.-
   H2O [cytosol] + ATP [cytosol] + Cys-Gly [extracellular space] → ADP [cytosol] + Phosphate [cytosol] + H+ [cytosol] + Cys-Gly [cytosol]
   Genes: MYVA_RS01985 or MYVA_RS20515 or (MYVA_RS01990 and MYVA_RS15830) or (MYVA_RS15845 and MYVA_RS17520) or (MYVA_RS04850 and MYVA_RS13870 and MYVA_RS02005 and MYVA_RS13865 and MYVA_RS20525)

11. Ammonia transport via diffusion (rxn05466_c0)
   NH3 [extracellular space] ⇌ NH3 [cytosol]
   Genes: MYVA_RS26255 and MYVA_RS10045 and MYVA_RS18440

12. hexanesulfonate transport via ABC system (rxn05585_c0)
   H2O [cytosol] + ATP [cytosol] + hexanesulfonate [extracellular space] → ADP [cytosol] + Phosphate [cytosol] + H+ [cytosol] + hexanesulfonate [cytosol]
   Genes: MYVA_RS27985 and MYVA_RS23890 and MYVA_RS15890 and MYVA_RS15895 and MYVA_RS00240 and MYVA_RS27980 and MYVA_RS16165 and MYVA_RS00230 and MYVA_RS16160 and MYVA_RS15900 and MYVA_RS27990 and MYVA_RS16155 and MYVA_RS00235

13. oligopeptide-transporting ATPase (rxn05535_c0), EC 3.6.3.23, 3.A.1.5.-
   H2O [cytosol] + ATP [cytosol] + Gly-Met [extracellular space] → ADP [cytosol] + Phosphate [cytosol] + H+ [cytosol] + Gly-Met [cytosol]
   Genes: MYVA_RS01985 or MYVA_RS20515 or (MYVA_RS01990 and MYVA_RS15830) or (MYVA_RS15845 and MYVA_RS17520) or (MYVA_RS04850 and MYVA_RS13870 and MYVA_RS02005 and MYVA_RS13865 and MYVA_RS20525)

14. Proline-specific permease (rxn05564_c0)
   H+ [extracellular space] + GABA [extracellular space] ⇌ H+ [cytosol] + GABA [cytosol]
   Genes: MYVA_RS22185

15. cytochrome oxidase bo3 (ubiquinol-8: 2.5 protons) (rxn10113_c0)
   0.5 O2 [cytosol] + 2.5 H+ [cytosol] + Ubiquinol-8 [cytosol] → H2O [cytosol] + 2.5 H+ [extracellular space] + Ubiquinone-8 [cytosol]
   Genes: (MYVA_RS13280 and MYVA_RS13285) or MYVA_RS06535 or (MYVA_RS17090 and MYVA_RS17085) or (MYVA_RS13270 and MYVA_RS13275)

16. oligopeptide-transporting ATPase (rxn05533_c0), EC 3.6.3.23, 3.A.1.5.-
   H2O [cytosol] + ATP [cytosol] + ala-L-asp-L [extracellular space] → ADP [cytosol] + Phosphate [cytosol] + H+ [cytosol] + ala-L-asp-L [cytosol]
   Genes: MYVA_RS01985 or MYVA_RS20515 or (MYVA_RS01990 and MYVA_RS15830) or (MYVA_RS15845 and MYVA_RS17520) or (MYVA_RS04850 and MYVA_RS13870 and MYVA_RS02005 and MYVA_RS13865 and MYVA_RS20525)

17. Gly-Phe ABC transporters (rxn12850_c0), EC 3.A.1.5.-
   H2O [cytosol] + ATP [cytosol] + Gly-Phe [extracellular space] → ADP [cytosol] + Phosphate [cytosol] + H+ [cytosol] + Gly-Phe [cytosol]
   Genes: MYVA_RS01985 or MYVA_RS20515 or (MYVA_RS01990 and MYVA_RS15830) or (MYVA_RS15845 and MYVA_RS17520) or (MYVA_RS04850 and MYVA_RS13870 and MYVA_RS02005 and MYVA_RS13865 and MYVA_RS20525)

18. Gly-Cys ABC transporters (rxn12848_c0), EC 3.A.1.5.-
   H2O [cytosol] + ATP [cytosol] + Gly-Cys [extracellular space] → ADP [cytosol] + Phosphate [cytosol] + H+ [cytosol] + Gly-Cys [cytosol]
   Genes: MYVA_RS01985 or MYVA_RS20515 or (MYVA_RS01990 and MYVA_RS15830) or (MYVA_RS15845 and MYVA_RS17520) or (MYVA_RS04850 and MYVA_RS13870 and MYVA_RS02005 and MYVA_RS13865 and MYVA_RS20525)

19. oligopeptide-transporting ATPase (rxn05547_c0), EC 3.6.3.23, 3.A.1.5.-
   H2O [cytosol] + ATP [cytosol] + Gly-Gln [extracellular space] → ADP [cytosol] + Phosphate [cytosol] + H+ [cytosol] + Gly-Gln [cytosol]
   Genes: MYVA_RS01985 or MYVA_RS20515 or (MYVA_RS01990 and MYVA_RS15830) or (MYVA_RS15845 and MYVA_RS17520) or (MYVA_RS04850 and MYVA_RS13870 and MYVA_RS02005 and MYVA_RS13865 and MYVA_RS20525)

20. allantoin transport in via proton symport (rxn05682_c0)
   H+ [extracellular space] + Allantoin [extracellular space] ⇌ H+ [cytosol] + Allantoin [cytosol]
   Genes: MYVA_RS03430 and MYVA_RS16030 and MYVA_RS00755 and MYVA_RS06745

21. iron (III) dicitrate transport via ABC system (rxn05557_c0)
   H2O [cytosol] + ATP [cytosol] + 2 Citrate [extracellular space] + fe3 [extracellular space] → ADP [cytosol] + Phosphate [cytosol] + H+ [cytosol] + 2 Citrate [cytosol] + fe3 [cytosol]
   Genes: MYVA_RS09580

22. cytosine transport in via proton symport (rxn05527_c0)
   H+ [extracellular space] + Cytosine [extracellular space] ⇌ H+ [cytosol] + Cytosine [cytosol]
   Genes: MYVA_RS03430 and MYVA_RS16030 and MYVA_RS00755 and MYVA_RS06745

23. Na+/malate symporter (rxn05207_c0)
   L-Malate [extracellular space] + Na+ [extracellular space] ⇌ L-Malate [cytosol] + Na+ [cytosol]
   Genes: MYVA_RS13350

24. Maltose permease MAL31 (rxn05605_c0), EC 2.A.56.-.-
   H+ [extracellular space] + L-Malate [extracellular space] ⇌ H+ [cytosol] + L-Malate [cytosol]
   Genes: MYVA_RS13350

25. Thiamine transporter (rxn09657_c0)
   H+ [extracellular space] + Thiamin [extracellular space] ⇌ H+ [cytosol] + Thiamin [cytosol]
   Genes: MYVA_RS03430 and MYVA_RS16030 and MYVA_RS00755 and MYVA_RS06745

26. monosaccharide-transporting ATPase (rxn05549_c0), EC 3.6.3.17
   H2O [cytosol] + ATP [cytosol] + Thyminose [extracellular space] → ADP [cytosol] + Phosphate [cytosol] + H+ [cytosol] + Thyminose [cytosol]
   Genes: MYVA_RS28725 and MYVA_RS10345

27. Arsenate transporter (rxn05506_c0)
   Arsenate [cytosol] → Arsenate [extracellular space]
   Genes: MYVA_RS25500

28. Inorganic phosphate transporter (rxn05312_c0), EC 2.A.20.-.-
   Phosphate [cytosol] + H+ [cytosol] → Phosphate [extracellular space] + H+ [extracellular space]
   Genes: MYVA_RS03560

29. Alanine-Sodium symporter (rxn05215_c0)
   L-Alanine [extracellular space] + Na+ [extracellular space] ⇌ L-Alanine [cytosol] + Na+ [cytosol]
   Genes: MYVA_RS09635

30. ZN2t4 (rxn05315_c0)
   Zn2+ [cytosol] + H+ [extracellular space] + K+ [extracellular space] ⇌ Zn2+ [extracellular space] + H+ [cytosol] + K+ [cytosol]
   Genes: MYVA_RS02470

31. Gly-Try ABC transporters (rxn12851_c0), EC 3.A.1.5.-
   H2O [cytosol] + ATP [cytosol] + Gly-Tyr [extracellular space] → ADP [cytosol] + Phosphate [cytosol] + H+ [cytosol] + Gly-Tyr [cytosol]
   Genes: MYVA_RS01985 or MYVA_RS20515 or (MYVA_RS01990 and MYVA_RS15830) or (MYVA_RS15845 and MYVA_RS17520) or (MYVA_RS04850 and MYVA_RS13870 and MYVA_RS02005 and MYVA_RS13865 and MYVA_RS20525)

32. Proton sodium antiport (rxn05209_c0)
   H+ [cytosol] + Na+ [extracellular space] ⇌ H+ [extracellular space] + Na+ [cytosol]
   Genes: (MYVA_RS02440 and MYVA_RS11455 and MYVA_RS04650) or (MYVA_RS02525 and MYVA_RS18750) or (MYVA_RS02525 and MYVA_RS18750)

33. Glycine betaine transport via proton symport, reversible (rxn05579_c0), EC 2.A.1.6.-
   H+ [extracellular space] + BET [extracellular space] ⇌ H+ [cytosol] + BET [cytosol]
   Genes: MYVA_RS07310

34. cobalt transport in/out via permease (no H+) (rxn10474_c0)
   Co2+ [cytosol] ⇌ Co2+ [extracellular space]
   Genes: MYVA_RS20745 and MYVA_RS04980

35. Transport of a-ketoglutarate, extracellular (rxn05493_c0), EC 2.A.1.6.-
   2-Oxoglutarate [extracellular space] + H+ [extracellular space] ⇌ 2-Oxoglutarate [cytosol] + H+ [cytosol]
   Genes: MYVA_RS13350

36. oligopeptide-transporting ATPase (rxn05544_c0), EC 3.6.3.23, 3.A.1.5.-
   H2O [cytosol] + ATP [cytosol] + Ala-Leu [extracellular space] → ADP [cytosol] + Phosphate [cytosol] + H+ [cytosol] + Ala-Leu [cytosol]
   Genes: MYVA_RS01985 or MYVA_RS20515 or (MYVA_RS01990 and MYVA_RS15830) or (MYVA_RS15845 and MYVA_RS17520) or (MYVA_RS04850 and MYVA_RS13870 and MYVA_RS02005 and MYVA_RS13865 and MYVA_RS20525)

37. cadminum transport out via antiport (rxn05517_c0)
   H+ [extracellular space] + K+ [extracellular space] + Cd2+ [cytosol] ⇌ H+ [cytosol] + K+ [cytosol] + Cd2+ [extracellular space]
   Genes: MYVA_RS02470

38. ethanolamine transport in/out via proton symport (rxn05551_c0), EC 2.A.3.5.-
   H+ [extracellular space] + Aminoethanol [extracellular space] ⇌ H+ [cytosol] + Aminoethanol [cytosol]
   Genes: MYVA_RS14085

39. cysteate transport via ABC system (rxn05599_c0)
   H2O [cytosol] + ATP [cytosol] + L-Cysteate [extracellular space] → ADP [cytosol] + Phosphate [cytosol] + H+ [cytosol] + L-Cysteate [cytosol]
   Genes: MYVA_RS27985 and MYVA_RS27980 and MYVA_RS15890 and MYVA_RS15895 and MYVA_RS00240 and MYVA_RS23890 and MYVA_RS16165 and MYVA_RS00230 and MYVA_RS16160 and MYVA_RS15900 and MYVA_RS27990 and MYVA_RS16155 and MYVA_RS00235

40. oligopeptide-transporting ATPase (rxn05537_c0), EC 3.6.3.23
   H2O [cytosol] + ATP [cytosol] + gly-asp-L [extracellular space] → ADP [cytosol] + Phosphate [cytosol] + H+ [cytosol] + gly-asp-L [cytosol]
   Genes: MYVA_RS01985 or MYVA_RS20515 or (MYVA_RS01990 and MYVA_RS15830) or (MYVA_RS15845 and MYVA_RS17520) or (MYVA_RS04850 and MYVA_RS13870 and MYVA_RS02005 and MYVA_RS13865 and MYVA_RS20525)

41. Fe(III)dicitrate-ABC transport (rxn05189_c0), EC 3.6.3.34, 7.2.2.r
   H2O [cytosol] + ATP [cytosol] + Fe(III)dicitrate [extracellular space] → ADP [cytosol] + Phosphate [cytosol] + H+ [cytosol] + Fe(III)dicitrate [cytosol]
   Genes: MYVA_RS09580

42. nitrate transport in via proton symport (rxn05627_c0)
   H+ [extracellular space] + Nitrate [extracellular space] ⇌ H+ [cytosol] + Nitrate [cytosol]
   Genes: MYVA_RS16635

43. MOPS transport via ABC system (rxn05620_c0)
   H2O [cytosol] + ATP [cytosol] + MOPS [extracellular space] → ADP [cytosol] + Phosphate [cytosol] + H+ [cytosol] + MOPS [cytosol]
   Genes: MYVA_RS27985 and MYVA_RS23890 and MYVA_RS15890 and MYVA_RS15895 and MYVA_RS00240 and MYVA_RS27980 and MYVA_RS16165 and MYVA_RS00230 and MYVA_RS16160 and MYVA_RS15900 and MYVA_RS27990 and MYVA_RS16155 and MYVA_RS00235

44. Hypoxanthine ion-coupled transport (rxn05201_c0)
   H+ [extracellular space] + HYXN [extracellular space] ⇌ H+ [cytosol] + HYXN [cytosol]
   Genes: MYVA_RS01755

45. Dipeptide transport via ABC system (gly-pro-L) (rxn05538_c0), EC 3.A.1.5.-
   H2O [cytosol] + ATP [cytosol] + gly-pro-L [extracellular space] → ADP [cytosol] + Phosphate [cytosol] + H+ [cytosol] + gly-pro-L [cytosol]
   Genes: MYVA_RS01985 or MYVA_RS20515 or (MYVA_RS01990 and MYVA_RS15830) or (MYVA_RS15845 and MYVA_RS17520) or (MYVA_RS04850 and MYVA_RS13870 and MYVA_RS02005 and MYVA_RS13865 and MYVA_RS20525)

46. sulfate transport in via proton symport (rxn05651_c0), EC 2.A.53.-.-
   Sulfate [extracellular space] + H+ [extracellular space] ⇌ Sulfate [cytosol] + H+ [cytosol]
   Genes: MYVA_RS04615

47. cytochrome-c oxidase (H+/e- = 2) (rxn10043_c0), EC 1.9.3.1
   0.5 O2 [cytosol] + 6 H+ [cytosol] + 2 Cytochrome c2+ [cytosol] ⇌ H2O [cytosol] + 4 H+ [extracellular space] + 2 Cytochrome c3+ [cytosol]
   Genes: MYVA_RS17075 and MYVA_RS09585 and MYVA_RS17110 and MYVA_RS29080

48. D-ribose transport out via ABC system (rxn05644_c0), EC 3.A.1.2.-
   H2O [cytosol] + ATP [cytosol] + D-Ribose [cytosol] → ADP [cytosol] + Phosphate [cytosol] + H+ [cytosol] + D-Ribose [extracellular space]
   Genes: MYVA_RS28725 and MYVA_RS10345

49. Gly-Leu ABC transporters (rxn12849_c0), EC 3.A.1.5.-
   H2O [cytosol] + ATP [cytosol] + Gly-Leu [extracellular space] → ADP [cytosol] + Phosphate [cytosol] + H+ [cytosol] + Gly-Leu [cytosol]
   Genes: MYVA_RS01985 or MYVA_RS20515 or (MYVA_RS01990 and MYVA_RS15830) or (MYVA_RS15845 and MYVA_RS17520) or (MYVA_RS04850 and MYVA_RS13870 and MYVA_RS02005 and MYVA_RS13865 and MYVA_RS20525)

50. Biotin ABC transporter (rxn05223_c0)
   H2O [cytosol] + ATP [cytosol] + BIOT [extracellular space] → ADP [cytosol] + Phosphate [cytosol] + H+ [cytosol] + BIOT [cytosol]
   Genes: MYVA_RS13965

51. ABC-type manganese permease complex (rxn05149_c0), EC 3.6.3.35, 3.A.1.15.-, 7.2.2.c
   H2O [cytosol] + ATP [cytosol] + Mn2+ [extracellular space] → ADP [cytosol] + Phosphate [cytosol] + Mn2+ [cytosol] + H+ [cytosol]
   Genes: MYVA_RS03955 and MYVA_RS03960 and MYVA_RS03965

52. O2 transport via diffusion (rxn05468_c0)
   O2 [extracellular space] ⇌ O2 [cytosol]

53. Dipeptide transport via ABC system (gly-glu) (rxn05534_c0)
   H2O [cytosol] + ATP [cytosol] + gly-glu-L [extracellular space] → ADP [cytosol] + Phosphate [cytosol] + H+ [cytosol] + gly-glu-L [cytosol]
   Genes: MYVA_RS01985 or MYVA_RS20515 or (MYVA_RS01990 and MYVA_RS15830) or (MYVA_RS15845 and MYVA_RS17520) or (MYVA_RS04850 and MYVA_RS13870 and MYVA_RS02005 and MYVA_RS13865 and MYVA_RS20525)

54. oligopeptide-transporting ATPase (rxn05540_c0), EC 3.6.3.23, 3.A.1.5.-
   H2O [cytosol] + ATP [cytosol] + Ala-Gln [extracellular space] → ADP [cytosol] + Phosphate [cytosol] + H+ [cytosol] + Ala-Gln [cytosol]
   Genes: MYVA_RS01985 or MYVA_RS20515 or (MYVA_RS01990 and MYVA_RS15830) or (MYVA_RS15845 and MYVA_RS17520) or (MYVA_RS04850 and MYVA_RS13870 and MYVA_RS02005 and MYVA_RS13865 and MYVA_RS20525)

55. Uracil permease (rxn05197_c0), EC 2.A.40.-.-
   H+ [extracellular space] + Uracil [extracellular space] ⇌ H+ [cytosol] + Uracil [cytosol]
   Genes: (MYVA_RS03430 and MYVA_RS16030 and MYVA_RS00755 and MYVA_RS06745) or MYVA_RS02715

56. Dipeptide transport via ABC system (met-ala) (rxn05536_c0), EC 3.A.1.5.-
   H2O [cytosol] + ATP [cytosol] + met-L-ala-L [extracellular space] → ADP [cytosol] + Phosphate [cytosol] + H+ [cytosol] + met-L-ala-L [cytosol]
   Genes: MYVA_RS01985 or MYVA_RS20515 or (MYVA_RS01990 and MYVA_RS15830) or (MYVA_RS15845 and MYVA_RS17520) or (MYVA_RS04850 and MYVA_RS13870 and MYVA_RS02005 and MYVA_RS13865 and MYVA_RS20525)

57. Dipeptide transport via ABC system (gly-asn) (rxn05546_c0), EC 3.A.1.5.-
   H2O [cytosol] + ATP [cytosol] + gly-asn-L [extracellular space] → ADP [cytosol] + Phosphate [cytosol] + H+ [cytosol] + gly-asn-L [cytosol]
   Genes: MYVA_RS01985 or MYVA_RS20515 or (MYVA_RS01990 and MYVA_RS15830) or (MYVA_RS15845 and MYVA_RS17520) or (MYVA_RS04850 and MYVA_RS13870 and MYVA_RS02005 and MYVA_RS13865 and MYVA_RS20525)

58. oligopeptide-transporting ATPase (rxn05543_c0), EC 3.6.3.23, 3.A.1.5.-
   H2O [cytosol] + ATP [cytosol] + Ala-His [extracellular space] → ADP [cytosol] + Phosphate [cytosol] + H+ [cytosol] + Ala-His [cytosol]
   Genes: MYVA_RS01985 or MYVA_RS20515 or (MYVA_RS01990 and MYVA_RS15830) or (MYVA_RS15845 and MYVA_RS17520) or (MYVA_RS04850 and MYVA_RS13870 and MYVA_RS02005 and MYVA_RS13865 and MYVA_RS20525)

59. Myo-inositol transporter 1 (rxn05593_c0)
   H+ [extracellular space] + L-Inositol [extracellular space] ⇌ H+ [cytosol] + L-Inositol [cytosol]
   Genes: MYVA_RS01730

60. CO2 transporter via diffusion (rxn05467_c0)
   CO2 [extracellular space] ⇌ CO2 [cytosol]

61. transport of 4-hydroxybenzyl alcohol [extraorganism-cytosol](passive) (rxn12376_c0)
   4-Hydroxy-benzylalcohol [cytosol] → 4-Hydroxy-benzylalcohol [extracellular space]

62. chlorideion transport out via diffusion (rxn10473_c0)
   Cl- [extracellular space] → Cl- [cytosol]

63. Copper transport via ABC system (rxn10481_c0)
   H2O [cytosol] + ATP [cytosol] + Cu2+ [extracellular space] → ADP [cytosol] + Phosphate [cytosol] + Cu2+ [cytosol] + H+ [cytosol]
   Genes: MYVA_RS28690 and MYVA_RS20600 and MYVA_RS15445

64. Copper-transporting ATPase (rxn05528_c0), EC 3.6.3.-, 3.6.3.4, 3.A.3.-.-
   H2O [cytosol] + ATP [cytosol] + Cu2+ [cytosol] → ADP [cytosol] + Phosphate [cytosol] + Cu2+ [extracellular space] + H+ [cytosol]
   Genes: MYVA_RS28690 and MYVA_RS20600 and MYVA_RS15445

65. Mg2+-importing ATPase (rxn10571_c0), EC 3.6.3.2, 7.2.2.m
   H2O [cytosol] + ATP [cytosol] + Mg [extracellular space] → ADP [cytosol] + Phosphate [cytosol] + H+ [cytosol] + Mg [cytosol]

66. magnesium transport in/out via permease (no H+) (rxn05616_c0), EC 1.A.35.-.-
   Mg [cytosol] ⇌ Mg [extracellular space]
   Genes: MYVA_RS20745 and MYVA_RS04980

67. EX_pro_L_e (rxn10945_c0)
   L-Proline [cytosol] ⇌ L-Proline [extracellular space]
   Genes: MYVA_RS27600 and MYVA_RS24025 and MYVA_RS19815

68. L-proline transport in via proton symport (rxn05638_c0)
   H+ [extracellular space] + L-Proline [extracellular space] ⇌ H+ [cytosol] + L-Proline [cytosol]
   Genes: MYVA_RS27600 and MYVA_RS24025 and MYVA_RS19815

Genes: MYVA_RS14285, MYVA_RS28690, MYVA_RS20600, MYVA_RS15445, MYVA_RS07310, MYVA_RS01985, MYVA_RS20515, MYVA_RS01990, MYVA_RS15830, MYVA_RS15845, MYVA_RS17520, MYVA_RS04850, MYVA_RS13870, MYVA_RS02005, MYVA_RS13865, MYVA_RS20525, MYVA_RS03560, MYVA_RS00465, MYVA_RS26255, MYVA_RS10045, MYVA_RS18440, MYVA_RS27985, MYVA_RS23890, MYVA_RS15890, MYVA_RS15895, MYVA_RS00240, MYVA_RS27980, MYVA_RS16165, MYVA_RS00230, MYVA_RS16160, MYVA_RS15900, MYVA_RS27990, MYVA_RS16155, MYVA_RS00235, MYVA_RS22185, MYVA_RS13280, MYVA_RS13285, MYVA_RS06535, MYVA_RS17090, MYVA_RS17085, MYVA_RS13270, MYVA_RS13275, MYVA_RS03430, MYVA_RS16030, MYVA_RS00755, MYVA_RS06745, MYVA_RS09580, MYVA_RS13350, MYVA_RS28725, MYVA_RS10345, MYVA_RS25500, MYVA_RS09635, MYVA_RS02470, MYVA_RS27600, MYVA_RS24025, MYVA_RS19815, MYVA_RS02440, MYVA_RS11455, MYVA_RS04650, MYVA_RS02525, MYVA_RS18750, MYVA_RS20745, MYVA_RS04980, MYVA_RS14085, MYVA_RS16635, MYVA_RS01755, MYVA_RS04615, MYVA_RS17075, MYVA_RS09585, MYVA_RS17110, MYVA_RS29080, MYVA_RS13965, MYVA_RS03955, MYVA_RS03960, MYVA_RS03965, MYVA_RS02715, MYVA_RS01730